A KEGG organism pathway
Organism: Escherichia coli O103:H2 12009 (EHEC) (Prokaryotes > Bacteria > Enterobacteria > Escherichia)
Derived from the reference map by orthology, which does not show that the pathway is active here.

## Reaction sequence 1
(1) L-Glutamate => gamma-L-Glutamyl-L-cysteine. ATP + L-Glutamate + L-Cysteine <=> ADP + Orthophosphate + gamma-L-Glutamyl-L-cysteine (R00894, EC 6.3.2.2). Catalysed by glutamate---cysteine ligase: gshA (ECO103_3228); glutamate---cysteine ligase / carboxylate-amine ligase: ybdK (ECO103_0586).
(2) gamma-L-Glutamyl-L-cysteine => Glutathione. ATP + gamma-L-Glutamyl-L-cysteine + Glycine <=> ADP + Orthophosphate + Glutathione (R00497, EC 6.3.2.3). Catalysed by glutathione synthase: gshB (ECO103_3527).

## Further reactions
* 5-Oxoproline => L-Glutamate. ATP + 5-Oxoproline + 2 H2O <=> ADP + Orthophosphate + L-Glutamate (R00251, EC 3.5.2.9). Catalysed by 5-oxoprolinase (ATP-hydrolysing) subunit A: ybgL (ECO103_0706); 5-oxoprolinase (ATP-hydrolysing) subunit B: ybgJ (ECO103_0704); 5-oxoprolinase (ATP-hydrolysing) subunit C: ybgK (ECO103_0705).
* NADPH + Glutathione disulfide => NADP+ + Glutathione. 2 Glutathione + NADP+ <=> Glutathione disulfide + NADPH + H+ (R00115, EC 1.8.1.7). Catalysed by glutathione reductase (NADPH): gor (ECO103_4226).
* Glutathione => Glutathione disulfide. Hydrogen peroxide + 2 Glutathione <=> Glutathione disulfide + 2 H2O (R00274, EC 1.11.1.9). Catalysed by glutathione peroxidase: btuE (ECO103_1854).
* Glutathione => Cys-Gly + L-Glutamate. Glutathione + H2O <=> Cys-Gly + L-Glutamate (R00494, EC 3.4.19.13). Catalysed by gamma-glutamyltranspeptidase / glutathione hydrolase: ggt (ECO103_4167).
* Cys-Gly => Glycine + L-Cysteine. Cys-Gly + H2O <=> L-Cysteine + Glycine (R00899, EC 3.4.11.1, 3.4.11.2, 3.4.11.23, 3.4.13.-). Catalysed by leucyl aminopeptidase: pepA (ECO103_5056); aminopeptidase N: pepN (ECO103_0977); dipeptidase D: pepD (ECO103_0252); PepB aminopeptidase: pepB (ECO103_3040).
* Glutathione + L-Amino acid => (5-L-Glutamyl)-L-amino acid + Cys-Gly. Glutathione + L-Amino acid <=> Cys-Gly + (5-L-Glutamyl)-L-amino acid (R01262, EC 2.3.2.2). Catalysed by gamma-glutamyltranspeptidase / glutathione hydrolase: ggt.
* Spermidine + Glutathione => Glutathionylspermidine. ATP + Glutathione + Spermidine <=> ADP + Orthophosphate + Glutathionylspermidine (R01917, EC 6.3.1.8). Catalysed by glutathionylspermidine amidase/synthetase: gss (ECO103_3672).
* Glutathionylspermidine => Spermidine + Glutathione. Glutathionylspermidine + H2O <=> Glutathione + Spermidine (R01918, EC 3.5.1.78). Catalysed by glutathionylspermidine amidase/synthetase: gss.
* RX + Glutathione => R-S-Glutathione. RX + Glutathione <=> Halide + R-S-Glutathione (R03522, EC 2.5.1.18). Catalysed by glutathione S-transferase: gst (ECO103_1776), yliJ (ECO103_0882), yfcF (ECO103_2765).
* R-S-Glutathione => R-S-Cysteinylglycine + L-Glutamate. R-S-Glutathione + H2O <=> R-S-Cysteinylglycine + L-Glutamate (R03916, EC 2.3.2.2). Catalysed by gamma-glutamyltranspeptidase / glutathione hydrolase: ggt.
* R-S-Cysteinylglycine => S-Substituted L-cysteine + Glycine. R-S-Cysteinylglycine + H2O <=> S-Substituted L-cysteine + Glycine (R04951, EC 3.4.11.1, 3.4.11.2, 3.4.11.23, 3.4.13.-). Catalysed by leucyl aminopeptidase: pepA; aminopeptidase N: pepN; dipeptidase D: pepD; PepB aminopeptidase: pepB.
* Glutathione <=> Cys-Gly + 5-Oxoproline (R11861, EC 4.3.2.7). Catalysed by glutathione-specific gamma-glutamylcyclotransferase: chaC (ECO103_1323).
* NADP+ => NADPH. Isocitrate + NADP+ <=> 2-Oxoglutarate + CO2 + NADPH + H+ (R00267, EC 1.1.1.42). Catalysed by isocitrate dehydrogenase: icd (ECO103_1260).
* NADP+ => NADPH. 6-Phospho-D-gluconate + NADP+ <=> D-Ribulose 5-phosphate + CO2 + NADPH + H+ (R01528, EC 1.1.1.44). Catalysed by 6-phosphogluconate dehydrogenase: gnd (ECO103_2508).
* NADP+ => NADPH. beta-D-Glucose 6-phosphate + NADP+ <=> D-Glucono-1,5-lactone 6-phosphate + NADPH + H+ (R02736, EC 1.1.1.363, 1.1.1.49). Catalysed by glucose-6-phosphate 1-dehydrogenase: zwf (ECO103_2042).
* L-Ornithine => Putrescine. L-Ornithine <=> Putrescine + CO2 (R00670, EC 4.1.1.17). Catalysed by ornithine decarboxylase: speC (ECO103_3548), speF (ECO103_0687).
* Putrescine => Spermidine. S-Adenosylmethioninamine + Putrescine <=> 5'-Methylthioadenosine + Spermidine (R01920, EC 2.5.1.16). Catalysed by spermidine synthase: speE (ECO103_0121).
* Cadaverine => Aminopropylcadaverine. S-Adenosylmethioninamine + Cadaverine <=> 5'-Methylthioadenosine + Aminopropylcadaverine (R08359, EC 2.5.1.16). Catalysed by spermidine synthase: speE.

The pathway described above: Glutathione metabolism - Escherichia coli O103:H2 12009 (EHEC)
KEGG pathway eoh00480
Class: Metabolism > Metabolism of other amino acids

## Modules complete in this genome
* Glutathione biosynthesis, glutamate => glutathione (M00118)
